SRR9274966.asm1 (Gibbons-Lab/2021_microbiome_course_data): Carbohydrate Metabolism
Organism: an organism or community that the file does not name
3 reactions and 1 gene.
The model file names no subsystems; reactions are grouped by the subsystem or pathway that their identifiers have in BiGG, VMH, KEGG or MetaCyc, so a group may be only a fragment of its pathway.

- D-Glucose <=> Beta-D-Glucose in the cytosol. Alpha-D-Glucose 1-epimerase, no gene assigned.
- ATP + Beta-D-Glucose => ADP + Beta D glucose 6 phosphate + H+ in the cytosol. ATP D-glucose 6-phosphotransferase, encoded by k141_14_41.
- ATP + D-Glucose => ADP + D-Glucose 6-phosphate + H+ in the cytosol. Hexokinase (D-glucose:ATP), encoded by k141_14_41.